One subsystem of Path2Models BMID000000140752, a genome-scale metabolic model of Streptococcus infantarius (strain CJ18): 23 reactions and 24 genes.
The model assigns no subsystems; reactions are grouped by the KEGG pathway of their KEGG reaction, so a group may be only a fragment of its pathway. Arrows are two-way because the pipeline did not curate directions.

reaction | equation | compartment | EC | gene rule | PMID
10-Formyltetrahydrofolate:L-methionyl-tRNA N-formyltransferase | (6S)-5,6,7,8-tetrahydrofolate + N-formylmethionyl-tRNA(fMet) ⇌ 10-formyltetrahydrofolate(2-) + Met-tRNA(Met) | intracellular | 2.1.2.9 | Sinf_0401 | -
L-Methionine:tRNAMet ligase (AMP-forming) | H(+) + diphosphate(3-) + AMP + Met-tRNA(Met) ⇌ ATP + L-methionine zwitterion + tRNA(Met) | intracellular | 6.1.1.10 | Sinf_1468 | -
L-Cysteine:tRNA(Cys) ligase (AMP-forming) | H(+) + ATP + L-cysteine zwitterion + tRNA(Cys) ⇌ diphosphate(3-) + AMP + L-cysteinyl-tRNA(Cys) | intracellular | 6.1.1.16 | Sinf_0227 | -
L-Isoleucine:tRNA(Ile) ligase (AMP-forming) | H(+) + diphosphate(3-) + AMP + L-isoleucyl-tRNA(Ile) ⇌ L-isoleucine zwitterion + ATP + tRNA(Ile) | intracellular | 6.1.1.5 | Sinf_0489 | -
L-Asparagine:tRNA(Asn) ligase (AMP-forming) | H(+) + diphosphate(3-) + AMP + Asn-tRNA(Asn) ⇌ L-asparagine zwitterion + ATP + tRNA(Asn) | intracellular | 6.1.1.22 | Sinf_1313 | -
L-Histidine:tRNA(His) ligase (AMP-forming) | H(+) + diphosphate(3-) + AMP + L-histidyl-tRNA(His) ⇌ L-histidine zwitterion + ATP + tRNA(His) | intracellular | 6.1.1.21 | Sinf_1908 | -
L-Phenylalanine:tRNA(Ala) ligase (AMP-forming) | H(+) + diphosphate(3-) + AMP + L-phenylalanyl-tRNA(Phe) ⇌ ATP + tRNA(Phe) + L-phenylalanine | intracellular | 6.1.1.20 | Sinf_0623 or Sinf_0625 | -
L-Arginine:tRNA(Arg) ligase (AMP-forming) | 2 H(+) + diphosphate(3-) + AMP + Arg-tRNA(Arg) ⇌ ATP + L-argininium(1+) + tRNA(Arg) | intracellular | 6.1.1.19 | Sinf_1902 | -
glycine:tRNA(Gly) ligase (AMP-forming) | H(+) + diphosphate(3-) + AMP + glycyl-tRNA(Gly) ⇌ glycine + ATP + tRNA(Gly) | intracellular | 6.1.1.14 | Sinf_0368 or Sinf_0369 | -
L-Aspartate:tRNA(Asp) ligase (AMP-forming) | ATP + L-aspartate(1-) + tRNA(Asp) ⇌ diphosphate(3-) + AMP + L-aspartyl-tRNA(Asn) | intracellular | 6.1.1.12, 6.1.1.23 | Sinf_1907 | -
Asp-tRNA(Asn):L-glutamine amido-ligase (ADP-forming) | H2O + ATP + L-glutamine zwitterion + L-aspartyl-tRNA(Asn) ⇌ 2 H(+) + ADP + L-glutamate + Asn-tRNA(Asn) + phosphate | intracellular | 6.3.5.6 | Sinf_1597 or Sinf_1598 or Sinf_1599 | -
Glu-tRNA(Gln):L-glutamine amido-ligase(ADP-forming) | H2O + ATP + L-glutamine zwitterion + L-glutamyl-tRNA(Glu) ⇌ 2 H(+) + ADP + L-glutamate + Gln-tRNA(Gln) + phosphate | intracellular | 6.3.5.7 | Sinf_1597 or Sinf_1598 or Sinf_1599 | -
L-Glutamate:tRNA(Gln) ligase (AMP-forming) | H(+) + ATP + tRNA(Gln) + L-glutamate ⇌ diphosphate(3-) + AMP + L-glutamyl-tRNA(Glu) | intracellular | 6.1.1.24 | Sinf_1827 | -
L-glutamate:tRNA(Glu) ligase (AMP-forming) | ATP + L-glutamate + tRNA(Glu) ⇌ diphosphate(3-) + AMP + L-glutamyl-tRNA(Glu) | intracellular | 6.1.1.17, 6.1.1.24 | Sinf_1827 | -
L-Serine:tRNA(Ser) ligase (AMP-forming) | H(+) + diphosphate(3-) + AMP + L-seryl-tRNA(Ser) ⇌ ATP + L-serine + tRNA(Ser) | intracellular | 6.1.1.11 | Sinf_0326 | -
L-serine:tRNASec ligase (AMP-forming) | H(+) + ATP + L-serine + tRNA(Sec) ⇌ diphosphate(3-) + AMP + L-seryl-tRNA(Sec) | intracellular | 6.1.1.11 | Sinf_0326 | -
L-Valine:tRNAVal ligase (AMP-forming) | H(+) + diphosphate(3-) + AMP + L-valyl-tRNA(Val) ⇌ L-valine zwitterion + ATP + tRNA(Val) | intracellular | 6.1.1.9 | Sinf_0437 | -
L-Alanine:tRNA(Ala) ligase (AMP-forming) | H(+) + diphosphate(3-) + AMP + Ala-tRNA(Ala) ⇌ ATP + L-alanine zwitterion + tRNA(Ala) | intracellular | 6.1.1.7 | Sinf_0560 | -
L-Lysine:tRNALys ligase (AMP-forming) | H(+) + ATP + L-lysinium(1+) + MNXM95609 ⇌ diphosphate(3-) + AMP + L-lysyl-tRNA(Lys) | intracellular | 6.1.1.6 | Sinf_1342 | -
L-Threonine:tRNA(Thr) ligase (AMP-forming) | H(+) + diphosphate(3-) + AMP + L-threonyl-tRNA(Thr) ⇌ L-threonine zwitterion + ATP + tRNA(Thr) | intracellular | 6.1.1.3 | Sinf_1419 | -
L-Tryptophan -tRNA(Trp) ligase (AMP-forming) | H(+) + diphosphate(3-) + AMP + L-tryptophyl-tRNA(Trp) ⇌ ATP + tRNA(Trp) + L-tryptophan zwitterion | intracellular | 6.1.1.2 | Sinf_1956 | -
L-Tyrosine:tRNA(Tyr) ligase (AMP-forming) | H(+) + diphosphate(3-) + AMP + L-tyrosyl-tRNA(Tyr) ⇌ ATP + L-tyrosine zwitterion + tRNA(Tyr) | intracellular | 6.1.1.1 | Sinf_0092 | -
L-proline:tRNA(Pro) ligase (AMP-forming) | H(+) + diphosphate(3-) + AMP + L-prolyl-tRNA(Pro) ⇌ L-proline + ATP + tRNA(Pro) | intracellular | 6.1.1.15 | Sinf_0214 | -

Subsystem: Aminoacyl-tRNA biosynthesis